Transport reactions in Homo sapiens (part 2 of 20)
Subsystem of humanGEM (SysBioChalmers/EnzymeConstrained_humanModels), a genome-scale metabolic model of Homo sapiens. It holds 4247 reactions and 635 genes.

157. Transport of L-Palmitoylcarnitine
   L-palmitoylcarnitine [extracellular] <=> L-palmitoylcarnitine [cytosol]

158. HMR_2777
   L-carnitine [cytosol] <=> L-carnitine [endoplasmic reticulum]
   Genes: SLC22A5
   Evidence: PMID 10460205, 1296165, 16288981, 17466261, 2199597, 6219439, 6361812, 8353366

159. Utilized Transport
   L-carnitine [endoplasmic reticulum] + palmitate [cytosol] <=> L-carnitine [cytosol] + palmitate [endoplasmic reticulum]
   Evidence: PMID 17466261

160. L-Carnitine Outward Transport (H+ Antiport)
   H+ [extracellular] + L-carnitine [cytosol] => H+ [cytosol] + L-carnitine [extracellular]
   Genes: SLC22A4
   Evidence: PMID 12883891

161. Carnitine Transport by Atb0
   chloride [extracellular] + L-carnitine [extracellular] + 2 Na+ [extracellular] => chloride [cytosol] + L-carnitine [cytosol] + 2 Na+ [cytosol]
   Genes: SLC6A14

162. HMR_5990
   chloride [cytosol] + K+ [cytosol] => chloride [extracellular] + K+ [extracellular]
   Genes: SLC12A7 or SLC12A4 or SLC12A5 or SLC12A6 or ENSG00000276482
   Evidence: PMID 12739168, 8663127

163. HMR_4956
   2 chloride [extracellular] + K+ [extracellular] + Na+ [extracellular] => 2 chloride [cytosol] + K+ [cytosol] + Na+ [cytosol]
   Genes: SLC12A2 or SLC12A1
   Evidence: PMID 12739168, 8640224

164. Bicarbonate Transport (HCl/ (Hcl/NaHCO3 Exchange)
   chloride [cytosol] + H+ [cytosol] + HCO3- [extracellular] + Na+ [extracellular] <=> chloride [extracellular] + H+ [extracellular] + HCO3- [cytosol] + Na+ [cytosol]
   Genes: SLC4A8 or SLC4A10
   Evidence: PMID 14722772

165. HMR_5454
   chloride [extracellular] + 2 Na+ [extracellular] + taurine [extracellular] => chloride [cytosol] + 2 Na+ [cytosol] + taurine [cytosol]
   Genes: SLC6A6
   Evidence: PMID 12719981

166. Transport of 3-Ureidopropionate
   chloride [extracellular] + 2 Na+ [extracellular] + 3-ureidopropionate [extracellular] <=> 3-ureidopropionate [cytosol] + chloride [cytosol] + 2 Na+ [cytosol]

167. Transport of 3-Ureidopropionate
   H+ [extracellular] + 3-ureidopropionate [extracellular] <=> 3-ureidopropionate [cytosol] + H+ [cytosol]

168. Transport of 3-Ureidopropionate
   3-ureidopropionate [extracellular] <=> 3-ureidopropionate [cytosol]

169. Betaine Transport by Bgt
   betaine [extracellular] + chloride [extracellular] + Na+ [extracellular] <=> betaine [cytosol] + chloride [cytosol] + Na+ [cytosol]
   Genes: SLC6A12

170. HMR_8890
   betaine [cytosol] <=> betaine [mitochondria]

171. GABA Transport by Bgt
   4-aminobutyrate [extracellular] + chloride [extracellular] + Na+ [extracellular] <=> 4-aminobutyrate [cytosol] + chloride [cytosol] + Na+ [cytosol]
   Genes: SLC6A12

172. HMR_7738
   3 4-aminobutyrate [cytosol] + ATP [cytosol] + H2O [cytosol] => 3 4-aminobutyrate [extracellular] + ADP [cytosol] + Pi [cytosol]
   Genes: SLC32A1

173. HMR_4691
   4-aminobutyrate [extracellular] + 2 Na+ [extracellular] => 4-aminobutyrate [cytosol] + 2 Na+ [cytosol]
   Genes: SLC6A13 or SLC6A12 or SLC6A11 or SLC6A1

174. HMR_4692
   4-aminobutyrate [cytosol] <=> 4-aminobutyrate [mitochondria]

175. HMR_8355
   4-aminobutyrate [cytosol] + H+ [cytosol] <=> 4-aminobutyrate [lysosome] + H+ [lysosome]
   Genes: SLC36A1

176. GABA Secretion via Secretory Vesicle (ATP Driven)
   4-aminobutyrate [cytosol] + ATP [cytosol] + H2O [cytosol] => 4-aminobutyrate [extracellular] + ADP [cytosol] + H+ [cytosol] + Pi [cytosol]
   Genes: SLC32A1
   Evidence: PMID 12750892, 15383652

177. HMR_8354
   4-aminobutyrate [extracellular] + H+ [extracellular] => 4-aminobutyrate [cytosol] + H+ [cytosol]
   Genes: SLC36A1

178. Transport of GABA
   4-aminobutyrate [cytosol] => 4-aminobutyrate [nucleus]

179. HMR 9604
   4-aminobutyrate [extracellular] + 2 chloride [extracellular] + 3 Na+ [extracellular] => 4-aminobutyrate [cytosol] + 2 chloride [cytosol] + 3 Na+ [cytosol]
   Genes: SLC6A12

180. Malonate Transport, Antiport with Chloride
   chloride [extracellular] + malonate [cytosol] <=> chloride [cytosol] + malonate [extracellular]
   Evidence: PMID 3627105

181. Transport of L-Cysteate, Taurine Transport System
   chloride [extracellular] + 2 Na+ [extracellular] + L-cysteate [extracellular] <=> chloride [cytosol] + L-cysteate [cytosol] + 2 Na+ [cytosol]
   Evidence: PMID 4716833

182. 2-Methylbutyrylglycine Transport, Extracellular
   chloride [cytosol] + 3 Na+ [cytosol] + 2-methylbutyrylglycine [cytosol] <=> chloride [extracellular] + 3 Na+ [extracellular] + 2-methylbutyrylglycine [extracellular]
   Genes: SLC6A5
   Evidence: PMID 16899062, 2345678, 15817498, 12719981

183. HMR_5455
   chloride [extracellular] + glycine [extracellular] + 2 Na+ [extracellular] => chloride [cytosol] + glycine [cytosol] + 2 Na+ [cytosol]
   Genes: SLC6A9 or SLC6A14
   Evidence: PMID 12719981

184. 3-Methyl-Crotonyl-Glycine Transport, Extracellular
   chloride [cytosol] + 3 Na+ [cytosol] + 3-methylcrotonoylglycine [cytosol] <=> chloride [extracellular] + 3 Na+ [extracellular] + 3-methylcrotonoylglycine [extracellular]
   Genes: SLC6A5
   Evidence: PMID 20649585, 12719981

185. HMR_5457
   chloride [extracellular] + glycine [extracellular] + 3 Na+ [extracellular] => chloride [cytosol] + glycine [cytosol] + 3 Na+ [cytosol]
   Genes: SLC6A5

186. Isovalerylglycine Transport, Extracellular
   chloride [cytosol] + 3 Na+ [cytosol] + isovalerylglycine [cytosol] <=> chloride [extracellular] + 3 Na+ [extracellular] + isovalerylglycine [extracellular]
   Genes: SLC6A5
   Evidence: PMID 20649585, 12719981

187. HMR_6058
   chloride [extracellular] => chloride [cytosol]
   Genes: SLC26A7 or SLC26A9
   Evidence: PMID 12811560

188. Chloride Hydroxide Mitochondrial Transport
   hydroxide [cytosol] + chloride [mitochondria] <=> chloride [cytosol] + hydroxide [mitochondria]

189. CLCFTRtm
   chloride [cytosol] <=> chloride [mitochondria]

190. HMR_8745
   hydroxide [cytosol] + thiamin-P [mitochondria] <=> hydroxide [mitochondria] + thiamin-P [cytosol]

191. HMR_8747
   2 hydroxide [mitochondria] + thiamin-PP [cytosol] => 2 hydroxide [cytosol] + thiamin-PP [mitochondria]

192. HMR_6533
   2 chloride [extracellular] + hydroxide [cytosol] => 2 chloride [cytosol] + hydroxide [extracellular]
   Genes: SLC26A6

193. HMR_7682
   5-formyl-THF [cytosol] + hydroxide [extracellular] <=> 5-formyl-THF [extracellular] + hydroxide [cytosol]
   Genes: SLC19A1
   Evidence: PMID 9602167

194. 5-Formyltetrahydrofolate Transport via Anion Exchange
   5-formyl-THF [extracellular] + H2O [cytosol] <=> 5-formyl-THF [cytosol] + H2O [extracellular]
   Genes: SLC19A1
   Evidence: PMID 11375437, 14770311

195. HMR_7683
   5-methyl-THF [cytosol] + hydroxide [extracellular] <=> 5-methyl-THF [extracellular] + hydroxide [cytosol]
   Genes: SLC19A1
   Evidence: PMID 9602167

196. HMR_3916
   5-methyl-THF [cytosol] <=> 5-methyl-THF [extracellular]
   Genes: FOLR1 or FOLR3

197. 5-Methyltetrahydrofolate Transport via Anion Exchange
   5-methyl-THF [extracellular] + H2O [cytosol] <=> 5-methyl-THF [cytosol] + H2O [extracellular]
   Genes: SLC19A1
   Evidence: PMID 11375437, 14770311

198. HMR_7684
   folate [cytosol] + hydroxide [extracellular] <=> folate [extracellular] + hydroxide [cytosol]
   Genes: SLC19A1
   Evidence: PMID 9602167

199. HMR_5007
   folate [extracellular] => folate [cytosol]
   Genes: FOLR1 or FOLR3 or FOLR2
   Evidence: PMID 14739191, 14977409, 14998787, 16109384, 16171773, 16750224

200. HMR_5006
   folate [cytosol] => folate [mitochondria]
   Evidence: PMID 14739191, 14977409, 14998787, 16109384, 16171773, 16750224

201. Folate Transport via Anion Antiport, EC 3.1.3.11
   folate [extracellular] + H2O [cytosol] <=> folate [cytosol] + H2O [extracellular]
   Genes: SLC19A1
   Evidence: PMID 11375437, 14770311

202. Folate Transport by ABCa11
   ATP [cytosol] + folate [cytosol] + H2O [cytosol] => ADP [cytosol] + folate [extracellular] + H+ [cytosol] + Pi [cytosol]
   Genes: ABCB4 or ABCC2 or ABCC1 or ABCC5 or ABCG2 or ABCC11 or ABCC4 or ENSG00000278183

203. Transport of Folate
   folate [extracellular] + H+ [extracellular] => folate [cytosol] + H+ [cytosol]
   Genes: SLC46A1
   Evidence: PMID 19762432

204. Folate Transport by Oat1
   AKG [cytosol] + folate [extracellular] + Na+ [extracellular] <=> AKG [extracellular] + folate [cytosol] + Na+ [cytosol]
   Genes: SLC22A6

205. HMR_4933
   AKG [extracellular] + Na+ [extracellular] => AKG [cytosol] + Na+ [cytosol]
   Genes: SLC25A19
   Evidence: PMID 11287335, 11327718

206. HMR_9588
   AKG [cytosol] + cimetidine [extracellular] => AKG [extracellular] + cimetidine [cytosol]
   Genes: SLC22A7 or SLC22A8 or SLC22A6

207. HMR_5992
   AKG [extracellular] + 3 Na+ [extracellular] => AKG [cytosol] + 3 Na+ [cytosol]
   Genes: SLC13A3
   Evidence: PMID 12739168, 12915942

208. HMR_6014
   AKG [cytosol] + pyruvate [extracellular] <=> AKG [extracellular] + pyruvate [cytosol]
   Genes: SLC16A8 or SLC16A6 or SLC16A7 or SLC16A3 or SLC16A1 or SLC16A4 or SLC16A5 or ENSG00000281917
   Evidence: PMID 12739169

209. HMR_6022
   acetate [extracellular] + AKG [cytosol] <=> acetate [cytosol] + AKG [extracellular]
   Genes: SLC16A8 or SLC16A6 or SLC16A7 or SLC16A3 or SLC16A1 or SLC16A4 or SLC16A5 or ENSG00000281917
   Evidence: PMID 12739169

210. HMR_6001
   acetate [cytosol] + acetoacetate [extracellular] <=> acetate [extracellular] + acetoacetate [cytosol]
   Genes: SLC16A8 or SLC16A6 or SLC16A7 or SLC16A3 or SLC16A1 or SLC16A4 or SLC16A5 or ENSG00000281917
   Evidence: PMID 12739169

211. HMR_4934
   acetate [extracellular] + Na+ [extracellular] => acetate [cytosol] + Na+ [cytosol]
   Evidence: PMID 12107270, 12739169, 12829793, 17245649, 18375207, 8476015, 8557697, 9786900

212. HMR_6008
   2-hydroxybutyrate [cytosol] + acetate [extracellular] <=> 2-hydroxybutyrate [extracellular] + acetate [cytosol]
   Genes: SLC16A8 or SLC16A6 or SLC16A7 or SLC16A3 or SLC16A1 or SLC16A4 or SLC16A5 or ENSG00000281917
   Evidence: PMID 12739169

213. HMR_6006
   2-hydroxybutyrate [cytosol] + acetoacetate [extracellular] <=> 2-hydroxybutyrate [extracellular] + acetoacetate [cytosol]
   Genes: SLC16A8 or SLC16A6 or SLC16A7 or SLC16A3 or SLC16A1 or SLC16A4 or SLC16A5 or ENSG00000281917
   Evidence: PMID 12739169

214. HMR_6007
   2-hydroxybutyrate [cytosol] + pyruvate [extracellular] <=> 2-hydroxybutyrate [extracellular] + pyruvate [cytosol]
   Genes: SLC16A8 or SLC16A6 or SLC16A7 or SLC16A3 or SLC16A1 or SLC16A4 or SLC16A5 or ENSG00000281917
   Evidence: PMID 12739169

215. HMR_6009
   2-hydroxybutyrate [cytosol] + formate [extracellular] <=> 2-hydroxybutyrate [extracellular] + formate [cytosol]
   Genes: SLC16A8 or SLC16A6 or SLC16A7 or SLC16A3 or SLC16A1 or SLC16A4 or SLC16A5 or ENSG00000281917
   Evidence: PMID 12739169

216. HMR_6010
   2-hydroxybutyrate [cytosol] + propanoate [extracellular] <=> 2-hydroxybutyrate [extracellular] + propanoate [cytosol]
   Genes: SLC16A8 or SLC16A6 or SLC16A7 or SLC16A3 or SLC16A1 or SLC16A4 or SLC16A5 or ENSG00000281917
   Evidence: PMID 12739169

217. HMR_6011
   2-hydroxybutyrate [cytosol] + L-lactate [extracellular] <=> 2-hydroxybutyrate [extracellular] + L-lactate [cytosol]
   Genes: SLC16A8 or SLC16A6 or SLC16A7 or SLC16A3 or SLC16A1 or SLC16A4 or SLC16A5 or ENSG00000281917
   Evidence: PMID 12739169

218. HMR_6012
   2-hydroxybutyrate [cytosol] + butyrate [extracellular] <=> 2-hydroxybutyrate [extracellular] + butyrate [cytosol]
   Genes: SLC16A8 or SLC16A6 or SLC16A7 or SLC16A3 or SLC16A1 or SLC16A4 or SLC16A5 or ENSG00000281917
   Evidence: PMID 12739169

219. HMR_6013
   2-hydroxybutyrate [cytosol] + retinoate [extracellular] <=> 2-hydroxybutyrate [extracellular] + retinoate [cytosol]
   Genes: SLC16A8 or SLC16A6 or SLC16A7 or SLC16A3 or SLC16A1 or SLC16A4 or SLC16A5 or ENSG00000281917
   Evidence: PMID 12739169

220. HMR_6030
   2-hydroxybutyrate [cytosol] + AKG [extracellular] <=> 2-hydroxybutyrate [extracellular] + AKG [cytosol]
   Genes: SLC16A8 or SLC16A6 or SLC16A7 or SLC16A3 or SLC16A1 or SLC16A4 or SLC16A5 or ENSG00000281917
   Evidence: PMID 12739169

221. HMR_6054
   (R)-3-hydroxybutanoate [cytosol] + 2-hydroxybutyrate [extracellular] <=> (R)-3-hydroxybutanoate [extracellular] + 2-hydroxybutyrate [cytosol]
   Genes: SLC16A8 or SLC16A6 or SLC16A7 or SLC16A3 or SLC16A1 or SLC16A4 or SLC16A5 or ENSG00000281917
   Evidence: PMID 12739169

222. HMR_5018
   (R)-3-hydroxybutanoate [extracellular] + H+ [extracellular] => (R)-3-hydroxybutanoate [cytosol] + H+ [cytosol]
   Genes: SLC16A8 or SLC16A6 or SLC16A7 or SLC16A3 or SLC16A1 or SLC16A4 or SLC16A5 or ENSG00000281917
   Evidence: PMID 12739169, 18305372

223. HMR_6021
   (R)-3-hydroxybutanoate [cytosol] + pyruvate [extracellular] <=> (R)-3-hydroxybutanoate [extracellular] + pyruvate [cytosol]
   Genes: SLC16A8 or SLC16A6 or SLC16A7 or SLC16A3 or SLC16A1 or SLC16A4 or SLC16A5 or ENSG00000281917
   Evidence: PMID 12739169

224. HMR_6029
   (R)-3-hydroxybutanoate [cytosol] + AKG [extracellular] <=> (R)-3-hydroxybutanoate [extracellular] + AKG [cytosol]
   Genes: SLC16A8 or SLC16A6 or SLC16A7 or SLC16A3 or SLC16A1 or SLC16A4 or SLC16A5 or ENSG00000281917
   Evidence: PMID 12739169

225. HMR_6036
   (R)-3-hydroxybutanoate [cytosol] + acetate [extracellular] <=> (R)-3-hydroxybutanoate [extracellular] + acetate [cytosol]
   Genes: SLC16A8 or SLC16A6 or SLC16A7 or SLC16A3 or SLC16A1 or SLC16A4 or SLC16A5 or ENSG00000281917
   Evidence: PMID 12739169

226. HMR_6041
   (R)-3-hydroxybutanoate [cytosol] + formate [extracellular] <=> (R)-3-hydroxybutanoate [extracellular] + formate [cytosol]
   Genes: SLC16A8 or SLC16A6 or SLC16A7 or SLC16A3 or SLC16A1 or SLC16A4 or SLC16A5 or ENSG00000281917
   Evidence: PMID 12739169

227. HMR_6045
   (R)-3-hydroxybutanoate [cytosol] + propanoate [extracellular] <=> (R)-3-hydroxybutanoate [extracellular] + propanoate [cytosol]
   Genes: SLC16A8 or SLC16A6 or SLC16A7 or SLC16A3 or SLC16A1 or SLC16A4 or SLC16A5 or ENSG00000281917
   Evidence: PMID 12739169

228. HMR_6047
   (R)-3-hydroxybutanoate [cytosol] + acetoacetate [extracellular] <=> (R)-3-hydroxybutanoate [extracellular] + acetoacetate [cytosol]
   Genes: SLC16A8 or SLC16A6 or SLC16A7 or SLC16A3 or SLC16A1 or SLC16A4 or SLC16A5 or ENSG00000281917
   Evidence: PMID 12739169

229. HMR_6050
   (R)-3-hydroxybutanoate [cytosol] + L-lactate [extracellular] <=> (R)-3-hydroxybutanoate [extracellular] + L-lactate [cytosol]
   Genes: SLC16A8 or SLC16A6 or SLC16A7 or SLC16A3 or SLC16A1 or SLC16A4 or SLC16A5 or ENSG00000281917
   Evidence: PMID 12739169

230. HMR_6052
   (R)-3-hydroxybutanoate [cytosol] + butyrate [extracellular] <=> (R)-3-hydroxybutanoate [extracellular] + butyrate [cytosol]
   Genes: SLC16A8 or SLC16A6 or SLC16A7 or SLC16A3 or SLC16A1 or SLC16A4 or SLC16A5 or ENSG00000281917
   Evidence: PMID 12739169

231. HMR_6053
   (R)-3-hydroxybutanoate [cytosol] + retinoate [extracellular] <=> (R)-3-hydroxybutanoate [extracellular] + retinoate [cytosol]
   Genes: SLC16A8 or SLC16A6 or SLC16A7 or SLC16A3 or SLC16A1 or SLC16A4 or SLC16A5 or ENSG00000281917
   Evidence: PMID 12739169

232. HMR_6005
   acetoacetate [cytosol] + retinoate [extracellular] <=> acetoacetate [extracellular] + retinoate [cytosol]
   Genes: SLC16A8 or SLC16A6 or SLC16A7 or SLC16A3 or SLC16A1 or SLC16A4 or SLC16A5 or ENSG00000281917
   Evidence: PMID 12739169

233. HMR_4976
   acetoacetate [extracellular] + H+ [extracellular] => acetoacetate [cytosol] + H+ [cytosol]
   Genes: SLC16A8 or SLC16A6 or SLC16A7 or SLC16A3 or SLC16A1 or SLC16A4 or SLC16A5 or ENSG00000281917
   Evidence: PMID 12107270, 12739169, 12829793, 17173541, 17245649, 18305372, 18375207, 8476015, 8557697, 9786900

234. HMR_6000
   acetoacetate [cytosol] + pyruvate [extracellular] <=> acetoacetate [extracellular] + pyruvate [cytosol]
   Genes: SLC16A8 or SLC16A6 or SLC16A7 or SLC16A3 or SLC16A1 or SLC16A4 or SLC16A5 or ENSG00000281917
   Evidence: PMID 12739169

235. HMR_6002
   acetoacetate [cytosol] + formate [extracellular] <=> acetoacetate [extracellular] + formate [cytosol]
   Genes: SLC16A8 or SLC16A6 or SLC16A7 or SLC16A3 or SLC16A1 or SLC16A4 or SLC16A5 or ENSG00000281917
   Evidence: PMID 12739169

236. HMR_6003
   acetoacetate [cytosol] + propanoate [extracellular] <=> acetoacetate [extracellular] + propanoate [cytosol]
   Genes: SLC16A8 or SLC16A6 or SLC16A7 or SLC16A3 or SLC16A1 or SLC16A4 or SLC16A5 or ENSG00000281917
   Evidence: PMID 12739169

237. HMR_6004
   acetoacetate [extracellular] + L-lactate [cytosol] <=> acetoacetate [cytosol] + L-lactate [extracellular]
   Genes: SLC16A8 or SLC16A6 or SLC16A7 or SLC16A3 or SLC16A1 or SLC16A4 or SLC16A5 or ENSG00000281917
   Evidence: PMID 12739169

238. HMR_6025
   acetoacetate [extracellular] + AKG [cytosol] <=> acetoacetate [cytosol] + AKG [extracellular]
   Genes: SLC16A8 or SLC16A6 or SLC16A7 or SLC16A3 or SLC16A1 or SLC16A4 or SLC16A5 or ENSG00000281917
   Evidence: PMID 12739169

239. HMR_6046
   acetoacetate [cytosol] + butyrate [extracellular] <=> acetoacetate [extracellular] + butyrate [cytosol]
   Genes: SLC16A8 or SLC16A6 or SLC16A7 or SLC16A3 or SLC16A1 or SLC16A4 or SLC16A5 or ENSG00000281917
   Evidence: PMID 12739169

240. HMR_0155
   butyrate [extracellular] <=> butyrate [cytosol]
   Genes: SLC27A6 or FABP3 or SLC27A1 or CD36 or SLC27A3 or FABP2 or FABP1 or FABP7 or FABP5 or SLC27A4 or FABP6 or FABP4 or FABP12 or FABP9 or ENSG00000263163

241. HMR_6019
   butyrate [cytosol] + pyruvate [extracellular] <=> butyrate [extracellular] + pyruvate [cytosol]
   Genes: SLC16A8 or SLC16A6 or SLC16A7 or SLC16A3 or SLC16A1 or SLC16A4 or SLC16A5 or ENSG00000281917
   Evidence: PMID 12739169

242. HMR_6027
   AKG [cytosol] + butyrate [extracellular] <=> AKG [extracellular] + butyrate [cytosol]
   Genes: SLC16A8 or SLC16A6 or SLC16A7 or SLC16A3 or SLC16A1 or SLC16A4 or SLC16A5 or ENSG00000281917
   Evidence: PMID 12739169

243. HMR_6023
   AKG [cytosol] + formate [extracellular] <=> AKG [extracellular] + formate [cytosol]
   Genes: SLC16A8 or SLC16A6 or SLC16A7 or SLC16A3 or SLC16A1 or SLC16A4 or SLC16A5 or ENSG00000281917
   Evidence: PMID 12739169

244. HMR_6024
   AKG [cytosol] + propanoate [extracellular] <=> AKG [extracellular] + propanoate [cytosol]
   Genes: SLC16A8 or SLC16A6 or SLC16A7 or SLC16A3 or SLC16A1 or SLC16A4 or SLC16A5 or ENSG00000281917
   Evidence: PMID 12739169

245. HMR_6026
   AKG [cytosol] + L-lactate [extracellular] <=> AKG [extracellular] + L-lactate [cytosol]
   Genes: SLC16A8 or SLC16A6 or SLC16A7 or SLC16A3 or SLC16A1 or SLC16A4 or SLC16A5 or ENSG00000281917
   Evidence: PMID 12739169

246. HMR_6028
   AKG [cytosol] + retinoate [extracellular] <=> AKG [extracellular] + retinoate [cytosol]
   Genes: SLC16A8 or SLC16A6 or SLC16A7 or SLC16A3 or SLC16A1 or SLC16A4 or SLC16A5 or ENSG00000281917
   Evidence: PMID 12739169

247. Transport of Kynurenic Acid
   AKG [cytosol] + 4-hydroxy-2-quinolinecarboxylic acid [extracellular] <=> 4-hydroxy-2-quinolinecarboxylic acid [cytosol] + AKG [extracellular]
   Genes: SLC22A8 or SLC22A6

248. Transport of Kynurenic Acid
   4-hydroxy-2-quinolinecarboxylic acid [extracellular] <=> 4-hydroxy-2-quinolinecarboxylic acid [cytosol]

249. Transport of 2-Oxoadipate by Alpha-Ketoglutarate Antiport, EC 3.1.1.4
   2-oxoadipate [cytosol] + AKG [extracellular] <=> AKG [cytosol] + 2-oxoadipate [extracellular]

250. HMR 9623
   AKG [cytosol] + dehydroepiandrosterone sulfate [extracellular] => AKG [extracellular] + dehydroepiandrosterone sulfate [cytosol]
   Genes: SLC22A7 or SLC22A11

251. Transport of Homovanillate by Oat3
   AKG [extracellular] + homovanillate [cytosol] <=> AKG [cytosol] + homovanillate [extracellular]
   Genes: SLC22A8
   Evidence: PMID 11967025, 12679720, 21865262

252. HMR 9624
   AKG [cytosol] + estrone 3-sulfate [extracellular] => AKG [extracellular] + estrone 3-sulfate [cytosol]
   Genes: SLC22A7 or SLC22A11

253. Transport of 3-Hydroxy-Glutarate, Extracellular, Antiport
   AKG [extracellular] + 3-Hydroxy-Glutarate [cytosol] <=> AKG [cytosol] + 3-Hydroxy-Glutarate [extracellular]
   Genes: SLC22A8

254. HMR_8022
   AKG [cytosol] + L-2-aminoadipate [mitochondria] <=> AKG [mitochondria] + L-2-aminoadipate [cytosol]
   Genes: SLC25A21

255. HMR_4237
   2-oxoadipate [cytosol] + AKG [mitochondria] <=> 2-oxoadipate [mitochondria] + AKG [cytosol]
   Genes: SLC25A21
   Evidence: PMID 14598172

256. HMR_4851
   AKG [cytosol] + succinate [mitochondria] <=> AKG [mitochondria] + succinate [cytosol]
   Genes: SLC25A10
   Evidence: PMID 14598172, 17173541, 18406340, 10585886, 4424886, 4441366, 5099217, 8329439

257. HMR_4852
   AKG [cytosol] + malate [mitochondria] <=> AKG [mitochondria] + malate [cytosol]
   Genes: SLC25A11
   Evidence: PMID 14598172, 17173541, 18406340, 10585886, 4424886, 4441366, 5099217, 8329439

258. HMR_6286
   AKG [mitochondria] + citrate [cytosol] + H+ [cytosol] => AKG [cytosol] + citrate [mitochondria] + H+ [mitochondria]
   Genes: SLC25A1
   Evidence: PMID 14598172

259. HMR_6330
   AKG [cytosol] + Pi [mitochondria] <=> AKG [mitochondria] + Pi [cytosol]
   Genes: SLC25A10
   Evidence: PMID 14598172, 10585886, 4424886, 4441366, 5099217, 8329439

260. HMR_6289
   AKG [mitochondria] + H+ [cytosol] + isocitrate [cytosol] => AKG [cytosol] + H+ [mitochondria] + isocitrate [mitochondria]
   Genes: SLC25A1
   Evidence: PMID 14598172

261. HMR_6391
   AKG [cytosol] + GSH [mitochondria] <=> AKG [mitochondria] + GSH [cytosol]
   Genes: SLC25A11
   Evidence: PMID 15845418

262. HMR_6293
   AKG [mitochondria] + cis-aconitate [cytosol] + H+ [cytosol] => AKG [cytosol] + cis-aconitate [mitochondria] + H+ [mitochondria]
   Genes: SLC25A1
   Evidence: PMID 14598172

263. HMR_0713
   AKG [cytosol] + isocitrate [peroxisome] => AKG [peroxisome] + isocitrate [cytosol]
   Genes: HIF1A
   Evidence: PMID 16919238, 14598172, 18406340, 8132483, 17173541

264. HMR_7797
   AKG [cytosol] <=> AKG [peroxisome]

265. HMR_4972
   citrate [cytosol] + isocitrate [mitochondria] <=> citrate [mitochondria] + isocitrate [cytosol]
   Genes: SLC25A1
   Evidence: PMID 14598172

266. HMR 4964
   citrate [mitochondria] + H+ [mitochondria] + malate [cytosol] => citrate [cytosol] + H+ [cytosol] + malate [mitochondria]
   Genes: SLC25A1
   Evidence: PMID 14598172, 18406340, 8132483, 16919238, 17173541

267. HMR_4971
   citrate [mitochondria] + PEP [cytosol] <=> citrate [cytosol] + PEP [mitochondria]
   Genes: SLC25A1
   Evidence: PMID 14598172

268. HMR_6276
   cis-aconitate [cytosol] + citrate [mitochondria] <=> cis-aconitate [mitochondria] + citrate [cytosol]
   Genes: SLC25A1
   Evidence: PMID 14598172

269. HMR_6277
   cis-aconitate [cytosol] + isocitrate [mitochondria] <=> cis-aconitate [mitochondria] + isocitrate [cytosol]
   Genes: SLC25A1
   Evidence: PMID 14598172

270. HMR_6298
   cis-aconitate [mitochondria] + PEP [cytosol] <=> cis-aconitate [cytosol] + PEP [mitochondria]
   Genes: SLC25A1
   Evidence: PMID 14598172

271. HMR_6294
   cis-aconitate [cytosol] + H+ [cytosol] + succinate [mitochondria] => cis-aconitate [mitochondria] + H+ [mitochondria] + succinate [cytosol]
   Genes: SLC25A1
   Evidence: PMID 14598172

272. Mitochondrial Carrier (Mc) Tcdb:2.A.29.7.2
   AKG [cytosol] + cis-aconitate [mitochondria] <=> AKG [mitochondria] + cis-aconitate [cytosol]
   Genes: SLC25A1
   Evidence: PMID 14598172, 16919238, 17173541, 18406340, 8132483

273. Mitochondrial Carrier (Mc) Tcdb:2.A.29.7.2
   AKG [cytosol] + isocitrate [mitochondria] <=> AKG [mitochondria] + isocitrate [cytosol]
   Genes: SLC25A1
   Evidence: PMID 14598172, 16919238, 17173541, 18406340, 8132483

274. Mitochondrial Carrier (Mc) Tcdb:2.A.29.7.2
   AKG [cytosol] + citrate [mitochondria] <=> AKG [mitochondria] + citrate [cytosol]
   Genes: SLC25A1
   Evidence: PMID 14598172, 16919238, 17173541, 18406340, 8132483

275. HMR_6287
   citrate [cytosol] + H+ [cytosol] + succinate [mitochondria] => citrate [mitochondria] + H+ [mitochondria] + succinate [cytosol]
   Genes: SLC25A1
   Evidence: PMID 14598172

276. Citratetransporter,mitochondrial
   citrate [mitochondria] => citrate [cytosol]

277. HMR_6288
   citrate [cytosol] + H+ [cytosol] + oxalate [mitochondria] => citrate [mitochondria] + H+ [mitochondria] + oxalate [cytosol]
   Genes: SLC25A1
   Evidence: PMID 14598172

278. Citrate Transport, Mitochondrial, EC 4.2.1.56
   citrate [cytosol] + malate [mitochondria] <=> citrate [mitochondria] + malate [cytosol]
   Genes: SLC25A1
   Evidence: PMID 14598172

279. Mitochondrial Carrier (Mc) Tcdb:2.A.29.7.2
   citrate [cytosol] + succinate [mitochondria] <=> citrate [mitochondria] + succinate [cytosol]
   Genes: SLC25A1
   Evidence: PMID 14598172, 16919238, 17173541, 18406340, 8132483

280. Mitochondrial Carrier (Mc) Tcdb:2.A.29.7.2
   citrate [mitochondria] + oxalate [cytosol] <=> citrate [cytosol] + oxalate [mitochondria]
   Genes: SLC25A1
   Evidence: PMID 14598172, 16919238, 17173541, 18406340, 8132483

281. HMR_6292
   H+ [cytosol] + isocitrate [cytosol] + oxalate [mitochondria] => H+ [mitochondria] + isocitrate [mitochondria] + oxalate [cytosol]
   Genes: SLC25A1
   Evidence: PMID 14598172

282. HMR_6297
   isocitrate [mitochondria] + PEP [cytosol] <=> isocitrate [cytosol] + PEP [mitochondria]
   Genes: SLC25A1
   Evidence: PMID 14598172

283. HMR_6290
   H+ [cytosol] + isocitrate [cytosol] + succinate [mitochondria] => H+ [mitochondria] + isocitrate [mitochondria] + succinate [cytosol]
   Genes: SLC25A1
   Evidence: PMID 14598172

284. Mitochondrial Carrier (Mc) Tcdb:2.A.29.7.2
   isocitrate [mitochondria] + malate [cytosol] <=> isocitrate [cytosol] + malate [mitochondria]
   Genes: SLC25A1
   Evidence: PMID 14598172, 16919238, 17173541, 18406340, 8132483

285. HMR_6291
   H+ [cytosol] + isocitrate [cytosol] + malate [mitochondria] => H+ [mitochondria] + isocitrate [mitochondria] + malate [cytosol]
   Genes: SLC25A1
   Evidence: PMID 14598172

286. Mitochondrial Carrier (Mc) Tcdb:2.A.29.7.2
   isocitrate [mitochondria] + succinate [cytosol] <=> isocitrate [cytosol] + succinate [mitochondria]
   Genes: SLC25A1
   Evidence: PMID 14598172, 16919238, 17173541, 18406340, 8132483

287. HMR_6986
   isocitrate [cytosol] <=> isocitrate [peroxisome]

288. Mitochondrial Carrier (Mc) Tcdb:2.A.29.7.2
   isocitrate [mitochondria] + oxalate [cytosol] <=> isocitrate [cytosol] + oxalate [mitochondria]
   Genes: SLC25A1
   Evidence: PMID 14598172, 16919238, 17173541, 18406340, 8132483

289. Transport of Isocitrate
   isocitrate [extracellular] <=> isocitrate [cytosol]

290. HMR_6296
   cis-aconitate [cytosol] + H+ [cytosol] + oxalate [mitochondria] => cis-aconitate [mitochondria] + H+ [mitochondria] + oxalate [cytosol]
   Genes: SLC25A1
   Evidence: PMID 14598172

291. Mitochondrial Carrier (Mc) Tcdb:2.A.29.7.2
   cis-aconitate [mitochondria] + succinate [cytosol] <=> cis-aconitate [cytosol] + succinate [mitochondria]
   Genes: SLC25A1
   Evidence: PMID 14598172, 16919238, 17173541, 18406340, 8132483

292. HMR_6295
   cis-aconitate [cytosol] + H+ [cytosol] + malate [mitochondria] => cis-aconitate [mitochondria] + H+ [mitochondria] + malate [cytosol]
   Genes: SLC25A1
   Evidence: PMID 14598172

293. Mitochondrial Carrier (Mc) Tcdb:2.A.29.7.2
   cis-aconitate [mitochondria] + malate [cytosol] <=> cis-aconitate [cytosol] + malate [mitochondria]
   Genes: SLC25A1
   Evidence: PMID 14598172, 16919238, 17173541, 18406340, 8132483

294. Mitochondrial Carrier (Mc) Tcdb:2.A.29.7.2
   cis-aconitate [mitochondria] + oxalate [cytosol] <=> cis-aconitate [cytosol] + oxalate [mitochondria]
   Genes: SLC25A1
   Evidence: PMID 14598172, 16919238, 17173541, 18406340, 8132483

295. Transport of Cis-Aconitate, Extracellular
   cis-aconitate [cytosol] + 3 Na+ [cytosol] <=> 3 Na+ [extracellular] + cis-aconitate [extracellular]

296. HMR_6331
   oxalate [mitochondria] + Pi [cytosol] <=> oxalate [cytosol] + Pi [mitochondria]
   Genes: SLC25A10
   Evidence: PMID 14598172, 10585886, 4424886, 4441366, 5099217, 8329439

297. HMR_6531
   2 chloride [extracellular] + oxalate [cytosol] => 2 chloride [cytosol] + oxalate [extracellular]
   Genes: SLC26A6

298. HMR_7902
   2 HCO3- [cytosol] + oxalate [extracellular] => 2 HCO3- [extracellular] + oxalate [cytosol]
   Genes: SLC26A3 or SLC26A1 or SLC26A2

299. HMR_6112
   HCO3- [cytosol] + S-glutathionyl-2-4-dinitrobenzene [cytosol] + thyroxine [extracellular] <=> HCO3- [extracellular] + S-glutathionyl-2-4-dinitrobenzene [extracellular] + thyroxine [cytosol]
   Genes: SLCO1A2 and SLCO1B3
   Evidence: PMID 14579113, 11076396

300. HMR_6113
   HCO3- [cytosol] + S-glutathionyl-ethacrynic acid [cytosol] + thyroxine [extracellular] <=> HCO3- [extracellular] + S-glutathionyl-ethacrynic acid [extracellular] + thyroxine [cytosol]
   Genes: SLCO1A2 and SLCO1B3
   Evidence: PMID 14579113, 11076396

301. HMR_6115
   HCO3- [cytosol] + S-glutathionyl-2-4-dinitrobenzene [cytosol] + triiodothyronine [extracellular] <=> HCO3- [extracellular] + S-glutathionyl-2-4-dinitrobenzene [extracellular] + triiodothyronine [cytosol]
   Genes: SLCO1A2 and SLCO1B3
   Evidence: PMID 14579113, 11076396

302. HMR_6116
   HCO3- [cytosol] + S-glutathionyl-ethacrynic acid [cytosol] + triiodothyronine [extracellular] <=> HCO3- [extracellular] + S-glutathionyl-ethacrynic acid [extracellular] + triiodothyronine [cytosol]
   Genes: SLCO1A2 and SLCO1B3
   Evidence: PMID 14579113, 11076396

303. HMR_6118
   HCO3- [cytosol] + reverse triiodthyronine [extracellular] + S-glutathionyl-2-4-dinitrobenzene [cytosol] <=> HCO3- [extracellular] + reverse triiodthyronine [cytosol] + S-glutathionyl-2-4-dinitrobenzene [extracellular]
   Genes: SLCO1A2 and SLCO1B3
   Evidence: PMID 14579113, 11076396

304. HMR_6119
   HCO3- [cytosol] + reverse triiodthyronine [extracellular] + S-glutathionyl-ethacrynic acid [cytosol] <=> HCO3- [extracellular] + reverse triiodthyronine [cytosol] + S-glutathionyl-ethacrynic acid [extracellular]
   Genes: SLCO1A2 and SLCO1B3
   Evidence: PMID 14579113, 11076396

305. HMR_6121
   HCO3- [cytosol] + prostaglandin E2 [extracellular] + S-glutathionyl-2-4-dinitrobenzene [cytosol] <=> HCO3- [extracellular] + prostaglandin E2 [cytosol] + S-glutathionyl-2-4-dinitrobenzene [extracellular]
   Genes: SLCO1A2 and SLCO1B3
   Evidence: PMID 14579113, 11076396

306. HMR_6122
   HCO3- [cytosol] + prostaglandin E2 [extracellular] + S-glutathionyl-ethacrynic acid [cytosol] <=> HCO3- [extracellular] + prostaglandin E2 [cytosol] + S-glutathionyl-ethacrynic acid [extracellular]
   Genes: SLCO1A2 and SLCO1B3
   Evidence: PMID 14579113, 11076396

307. HMR_6126
   glutathionyl-leukotriene C4 [cytosol] + HCO3- [cytosol] + leukotriene C4 [extracellular] <=> glutathionyl-leukotriene C4 [extracellular] + HCO3- [extracellular] + leukotriene C4 [cytosol]
   Genes: SLCO1B1
   Evidence: PMID 14579113, 11076396

308. HMR_6130
   estrone 3-sulfate [extracellular] + glutathionyl-leukotriene C4 [cytosol] + HCO3- [cytosol] <=> estrone 3-sulfate [cytosol] + glutathionyl-leukotriene C4 [extracellular] + HCO3- [extracellular]
   Genes: SLCO1B1
   Evidence: PMID 14579113, 11076396

309. HMR_6131
   estrone 3-sulfate [extracellular] + HCO3- [cytosol] + S-glutathionyl-2-4-dinitrobenzene [cytosol] <=> estrone 3-sulfate [cytosol] + HCO3- [extracellular] + S-glutathionyl-2-4-dinitrobenzene [extracellular]
   Genes: SLCO1B1
   Evidence: PMID 14579113, 11076396

310. HMR_6132
   estrone 3-sulfate [extracellular] + HCO3- [cytosol] + S-glutathionyl-ethacrynic acid [cytosol] <=> estrone 3-sulfate [cytosol] + HCO3- [extracellular] + S-glutathionyl-ethacrynic acid [extracellular]
   Genes: SLCO1B1
   Evidence: PMID 14579113, 11076396

311. HMR 7944
   estrone 3-sulfate [cytosol] <=> estrone 3-sulfate [endoplasmic reticulum]

312. Estrone-Sulphate Transport by ABCa11
   ATP [cytosol] + estrone 3-sulfate [cytosol] + H2O [cytosol] => ADP [cytosol] + estrone 3-sulfate [extracellular] + H+ [cytosol] + Pi [cytosol]
   Genes: ABCC11

313. HMR_6129
   estrone 3-sulfate [extracellular] + HCO3- [cytosol] => estrone 3-sulfate [cytosol] + HCO3- [extracellular]
   Genes: SLCO1A2 or SLCO4A1 or SLCO1B3 or SLCO1B1 or SLCO2B1 or SLCO1C1 or SLCO3A1

314. HMR_6127
   HCO3- [cytosol] + leukotriene C4 [extracellular] + S-glutathionyl-2-4-dinitrobenzene [cytosol] <=> HCO3- [extracellular] + leukotriene C4 [cytosol] + S-glutathionyl-2-4-dinitrobenzene [extracellular]
   Genes: SLCO1B1
   Evidence: PMID 14579113, 11076396

315. HMR_6128
   HCO3- [cytosol] + leukotriene C4 [extracellular] + S-glutathionyl-ethacrynic acid [cytosol] <=> HCO3- [extracellular] + leukotriene C4 [cytosol] + S-glutathionyl-ethacrynic acid [extracellular]
   Genes: SLCO1B1
   Evidence: PMID 14579113, 11076396

316. HMR_6133
   dehydroepiandrosterone sulfate [extracellular] + glutathionyl-leukotriene C4 [cytosol] + HCO3- [cytosol] <=> dehydroepiandrosterone sulfate [cytosol] + glutathionyl-leukotriene C4 [extracellular] + HCO3- [extracellular]
   Genes: SLCO1B1
   Evidence: PMID 14579113, 11076396

317. HMR_6134
   dehydroepiandrosterone sulfate [extracellular] + HCO3- [cytosol] + S-glutathionyl-2-4-dinitrobenzene [cytosol] <=> dehydroepiandrosterone sulfate [cytosol] + HCO3- [extracellular] + S-glutathionyl-2-4-dinitrobenzene [extracellular]
   Genes: SLCO1B1
   Evidence: PMID 14579113, 11076396

318. HMR_6135
   dehydroepiandrosterone sulfate [extracellular] + HCO3- [cytosol] + S-glutathionyl-ethacrynic acid [cytosol] <=> dehydroepiandrosterone sulfate [cytosol] + HCO3- [extracellular] + S-glutathionyl-ethacrynic acid [extracellular]
   Genes: SLCO1B1
   Evidence: PMID 14579113, 11076396

319. HMR_7951
   dehydroepiandrosterone sulfate [cytosol] <=> dehydroepiandrosterone sulfate [endoplasmic reticulum]

320. Dhea Transport by ABCa11
   ATP [cytosol] + dehydroepiandrosterone sulfate [cytosol] + H2O [cytosol] => ADP [cytosol] + dehydroepiandrosterone sulfate [extracellular] + H+ [cytosol] + Pi [cytosol]
   Genes: ABCC11

321. HMR_6249
   dehydroepiandrosterone sulfate [extracellular] => dehydroepiandrosterone sulfate [cytosol]
   Genes: ABCC11 or SLCO2B1
   Evidence: PMID 12883891, 12856180, 11023036, 1554704, 18021224, 4553030, 793184, 8725559, 8781017, 12739169

322. HMR_8847
   dehydroepiandrosterone sulfate [extracellular] + HCO3- [cytosol] => dehydroepiandrosterone sulfate [cytosol] + HCO3- [extracellular]
   Genes: SLCO1A2 or SLCO1B3 or SLCO1B1 or SLCO2B1

323. HMR_6139
   glutathionyl-leukotriene C4 [cytosol] + HCO3- [cytosol] + LTD4 [extracellular] <=> glutathionyl-leukotriene C4 [extracellular] + HCO3- [extracellular] + LTD4 [cytosol]
   Genes: SLCO1B1
   Evidence: PMID 14579113, 11076396

324. HMR_6142
   20-hydroxy-arachidonate [cytosol] + glutathionyl-leukotriene C4 [extracellular] + HCO3- [extracellular] <=> 20-hydroxy-arachidonate [extracellular] + glutathionyl-leukotriene C4 [cytosol] + HCO3- [cytosol]
   Genes: SLCO1B1
   Evidence: PMID 14579113, 11076396

325. HMR_6143
   20-hydroxy-arachidonate [cytosol] + HCO3- [extracellular] + S-glutathionyl-2-4-dinitrobenzene [extracellular] <=> 20-hydroxy-arachidonate [extracellular] + HCO3- [cytosol] + S-glutathionyl-2-4-dinitrobenzene [cytosol]
   Genes: SLCO1B1
   Evidence: PMID 14579113, 11076396

326. HMR_6144
   20-hydroxy-arachidonate [cytosol] + HCO3- [extracellular] + S-glutathionyl-ethacrynic acid [extracellular] <=> 20-hydroxy-arachidonate [extracellular] + HCO3- [cytosol] + S-glutathionyl-ethacrynic acid [cytosol]
   Genes: SLCO1B1
   Evidence: PMID 14579113, 11076396

327. HMR_6220
   20-hydroxy-arachidonate [cytosol] + GSH [extracellular] + HCO3- [extracellular] <=> 20-hydroxy-arachidonate [extracellular] + GSH [cytosol] + HCO3- [cytosol]
   Genes: SLCO2A1
   Evidence: PMID 11076394, 11076396, 14579113

328. HMR_6252
   20-hydroxy-arachidonate [cytosol] <=> 20-hydroxy-arachidonate [extracellular]
   Evidence: PMID 12883891, 12856180, 11023036, 1554704, 18021224, 4553030, 793184, 8725559, 8781017, 12739169

329. HMR_8771
   ATP [cytosol] + GSH [cytosol] + H2O [cytosol] => ADP [cytosol] + GSH [mitochondria] + Pi [cytosol]

330. HMR_4940
   GSH [cytosol] + Pi [mitochondria] <=> GSH [mitochondria] + Pi [cytosol]
   Genes: SLC25A10
   Evidence: PMID 15845418, 16600197, 9639574

331. HMR_5442
   ATP [cytosol] + GSH [cytosol] + H2O [cytosol] => ADP [cytosol] + GSH [extracellular] + Pi [cytosol]
   Genes: ABCC5

332. HMR_6214
   GSH [cytosol] + HCO3- [cytosol] + noradrenaline [extracellular] <=> GSH [extracellular] + HCO3- [extracellular] + noradrenaline [cytosol]
   Genes: SLCO1A2 and SLCO1B3
   Evidence: PMID 14579113

333. HMR_6215
   GSH [cytosol] + HCO3- [cytosol] + serotonin [extracellular] <=> GSH [extracellular] + HCO3- [extracellular] + serotonin [cytosol]
   Genes: SLCO1A2 and SLCO1B3
   Evidence: PMID 14579113

334. HMR_6219
   GSH [cytosol] + HCO3- [cytosol] + LTD4 [extracellular] <=> GSH [extracellular] + HCO3- [extracellular] + LTD4 [cytosol]
   Genes: SLCO2A1
   Evidence: PMID 11076394, 11076396, 14579113

335. HMR_6221
   GSH [cytosol] + HCO3- [cytosol] + leukotriene A4 [extracellular] <=> GSH [extracellular] + HCO3- [extracellular] + leukotriene A4 [cytosol]
   Genes: SLCO2A1
   Evidence: PMID 11076394, 11076396, 14579113

336. HMR_6222
   GSH [cytosol] + HCO3- [cytosol] + leukotriene B4 [extracellular] <=> GSH [extracellular] + HCO3- [extracellular] + leukotriene B4 [cytosol]
   Genes: SLCO2A1
   Evidence: PMID 11076394, 11076396, 14579113